output_orthofinder_from_sf301 (PaulineGHG/aucomana): formaldehyde assimilation II (assimilatory RuMP Cycle)
Organism: an organism or community that the file does not name
8 reactions and 11 genes.

1. probable hexulose-6-phosphate synthase
   hexulose 6-phosphate <=> D-ribulose 5-phosphate + formaldehyde  (cytosol)
   Genes: EcHS_A4440

2. ribosephosphate isomerase
   D-ribose 5-phosphate <=> D-ribulose 5-phosphate  (cytosol)
   Genes: EcHS_A3072

3. D-ribulose-5-phosphate 3-epimerase
   D-ribulose 5-phosphate <=> D-xylulose 5-phosphate  (cytosol)
   Genes: EcHS_A3582

4. transketolase 2 isozyme
   D-sedoheptulose 7-phosphate + D-glyceraldehyde 3-phosphate <=> D-ribose 5-phosphate + D-xylulose 5-phosphate  (cytosol)
   Genes: (EcHS_A3093) or (EcHS_A2594)

5. transketolase 2 isozyme
   D-erythrose 4-phosphate + D-xylulose 5-phosphate <=> β-D-fructofuranose 6-phosphate + D-glyceraldehyde 3-phosphate  (cytosol)
   Genes: (EcHS_A3093) or (EcHS_A2594)

6. 6-phosphofructokinase II
   ATP + β-D-fructofuranose 6-phosphate => H+ + ADP + β-D-fructose 1,6-bisphosphate  (cytosol)
   Genes: (EcHS_A4146) or (EcHS_A1804)

7. fructose-bisphosphate aldolase, class II
   β-D-fructose 1,6-bisphosphate <=> glycerone phosphate + D-glyceraldehyde 3-phosphate  (cytosol)
   Genes: EcHS_A3083

8. transaldolase A
   D-sedoheptulose 7-phosphate + D-glyceraldehyde 3-phosphate <=> β-D-fructofuranose 6-phosphate + D-erythrose 4-phosphate  (cytosol)
   Genes: (EcHS_A2593) or (EcHS_A0883) or (EcHS_A0009)